Sulfadiazine-degrading microbial community (Dengtongchu/Community_gsmm): Biosynthesis of unsaturated fatty acids
Organism: an organism or community that the file does not name
4 reactions and 2 genes.
The model file names no subsystems; reactions are grouped by the subsystem or pathway that their identifiers have in BiGG, VMH, KEGG or MetaCyc, so a group may be only a fragment of its pathway.

reaction | equation | compartment | EC | gene rule | PMID
Fatty-acid-CoA thioesterase (octadecanoate) | H2O + Stearoyl-CoA (n-C18:0CoA) -> CoA + H+ + Octadecanoate (n-C18:0) | cytosol | 3.1.2.2 | G_XPP25748_1 [XPP25748_1_Leucobacter_sp__isolate_H4] | -
Linoleoyl-CoA hydrolase (18:2(9Z,12Z)) | H2O + Linoleic coenzyme A -> CoA + H+ + Linoleic acid (all cis C18:2) n-6 | cytosol | 3.1.2.2 | - | -
Fatty-acid-CoA thioesterase (octadecanoate) | H2O + Stearoyl-CoA (n-C18:0CoA) -> CoA + H+ + Octadecanoate (n-C18:0) | cytosol | 3.1.2.2 | G_XPB96602_1 [XPB96602_1_Nocardioides_sp__T5] | -
Linoleoyl-CoA hydrolase (18:2(9Z,12Z)) | H2O + Linoleic coenzyme A -> CoA + H+ + Linoleic acid (all cis C18:2) n-6 | cytosol | 3.1.2.2 | G_XPB96602_1 [XPB96602_1_Nocardioides_sp__T5] | -

Genes: G_XPP25748_1, G_XPB96602_1